SRR9219953.asm1 (Gibbons-Lab/2021_microbiome_course_data): Valine, leucine, and isoleucine metabolism
Organism: an organism or community that the file does not name
24 reactions and 31 genes.
The model file names no subsystems; reactions are grouped by the subsystem or pathway that their identifiers have in BiGG, VMH, KEGG or MetaCyc, so a group may be only a fragment of its pathway.

reaction | equation | compartment | EC | gene rule | PMID
3-hydroxyisobutyryl-CoA hydrolase | (S)-3-Hydroxyisobutyryl-CoA + H2O -> 3-Hydroxy-2-methylpropanoate + CoA + H+ | cytosol | 3.1.2.4 | k141_104_45 | -
3-hydroxyisobutyrate dehydrogenase | 3-Hydroxy-2-methylpropanoate + NAD+ -> H+ + (S)-Methylmalonate semialdehyde + NADH | cytosol | 1.1.1.35 | k141_47_141 | -
L 3 aminoisobutyrate transaminase | L-Alanine + (S)-Methylmalonate semialdehyde <-> L-3-Amino-isobutanoate + Pyruvate | cytosol | - | k141_95_830 | -
2-aceto-2-hydroxybutanoate synthase | 2-Oxobutanoate + H+ + Pyruvate -> (S)-2-Aceto-2-hydroxybutanoate + CO2 | cytosol | 2.2.1.6 | k141_18_162 or k141_18_163 or k141_19_96 or k141_53_10 or (k141_18_162 and k141_18_163) or (k141_18_163 and k141_19_96) or (k141_18_163 and k141_53_10) or (k141_18_163 and k141_95_734) or (k141_19_95 and k141_19_96) or (k141_79_79 and k141_79_80) | -
Ketol-acid reductoisomerase (2-Acetolactate) | (S)-2-Aceto-2-hydroxybutanoate + H+ + NADPH <-> (R)-2,3-Dihydroxy-3-methylpentanoate + NADP+ | cytosol | 1.1.1.86 | k141_19_90 | -
Dihydroxy-acid dehydratase (2,3-dihydroxy-3-methylpentanoate) | (R)-2,3-Dihydroxy-3-methylpentanoate -> (S)-3-Methyl-2-oxopentanoate + H2O | cytosol | 4.2.1.9 | k141_112_346 or k141_19_93 | -
Isoleucine transaminase | 2-Oxoglutarate + L-Isoleucine <-> (S)-3-Methyl-2-oxopentanoate + L-Glutamate | cytosol | 2.6.1.42 | k141_19_94 or k141_95_474 | -
Leucine transaminase | 2-Oxoglutarate + L-Leucine <-> 4-Methyl-2-oxopentanoate + L-Glutamate | cytosol | 2.6.1.42, 2.6.1.6, 2.6.1.67 | k141_19_94 or k141_95_474 | -
Leucine transaminase (irreversible) | 4-Methyl-2-oxopentanoate + L-Glutamate -> 2-Oxoglutarate + L-Leucine | cytosol | 2.6.1.42, 2.6.1.6, 2.6.1.67 | k141_19_94 or k141_59_91 | -
Valine transaminase | 2-Oxoglutarate + L-Valine <-> 3-Methyl-2-oxobutanoate + L-Glutamate | cytosol | 2.6.1.42, 2.6.1.6 | k141_19_94 or k141_95_474 | -
2-isopropylmalate synthase | 3-Methyl-2-oxobutanoate + Acetyl-CoA + H2O -> 3-Carboxy-3-hydroxy-4-methylpentanoate + CoA + H+ | cytosol | 2.3.3.13 | k141_18_160 | -
2-isopropylmalate hydratase | 2-Isopropylmaleate + H2O <-> 3-Carboxy-3-hydroxy-4-methylpentanoate | cytosol | 4.2.1.33 | k141_18_157 or k141_18_158 or (k141_18_157 and k141_18_158) | -
Valine-pyruvate aminotransferase | 3-Methyl-2-oxobutanoate + L-Alanine <-> Pyruvate + L-Valine | cytosol | 2.6.1.66 | k141_79_188 | -
Acetolactate synthase | H+ + 2 Pyruvate -> (S)-2-Acetolactate + CO2 | cytosol | 2.2.1.6 | k141_18_162 or k141_18_163 or k141_19_92 or k141_19_96 or k141_53_10 or (k141_18_162 and k141_18_163) or (k141_18_163 and k141_19_96) or (k141_18_163 and k141_95_734) or (k141_19_95 and k141_19_96) or (k141_79_79 and k141_79_80) | -
Ketol-acid reductoisomerase (2,3-dihydroxy-3-methylbutanoate) | (R)-2,3-Dihydroxy-3-methylbutanoate + NADP+ <-> (S)-2-Acetolactate + H+ + NADPH | cytosol | 1.1.1.383, 1.1.1.86 | k141_19_90 | -
Dihydroxy-acid dehydratase (2,3-dihydroxy-3-methylbutanoate) | (R)-2,3-Dihydroxy-3-methylbutanoate -> 3-Methyl-2-oxobutanoate + H2O | cytosol | 4.2.1.9 | k141_112_346 or k141_19_93 | -
IBHH | 2 methylbutyraldehyde + NADH <-> H+ + Isobutanol + NAD+ | cytosol | - | k141_79_170 or k141_95_253 | -
3-isopropylmalate dehydrogenase | 3-Carboxy-2-hydroxy-4-methylpentanoate + NAD+ -> 3-Carboxy-4-methyl-2-oxopentanoate + H+ + NADH | cytosol | 1.1.1.85 | k141_18_159 or k141_95_434 | -
2-Oxo-4-methyl-3-carboxypentanoate decarboxylation | 3-Carboxy-4-methyl-2-oxopentanoate + H+ -> 4-Methyl-2-oxopentanoate + CO2 | cytosol | 1.1.1.85 | k141_18_159 or k141_95_434 (can also be spontaneous) | -
3-isopropylmalate dehydratase | 3-Carboxy-2-hydroxy-4-methylpentanoate <-> 2-Isopropylmaleate + H2O | cytosol | 4.2.1.33 | k141_18_157 or k141_18_158 or (k141_18_157 and k141_18_158) | -
Isovaleryl CoA synthetase | 3-Methylbutanoic acid + ATP + CoA -> AMP + Isovaleryl-CoA + Diphosphate | cytosol | - | k141_112_161 | -
Methylmalonate semialdehyde dehydrogenase | 2-Methyl-3-oxopropanoate + CoA + NAD+ -> CO2 + NADH + Propanoyl-CoA | cytosol | 1.2.1.27 | k141_53_74 | -
L-threonine deaminase | L-Threonine -> 2-Oxobutanoate + Ammonium | cytosol | 4.3.1.19 | k141_112_310 or k141_18_162 or k141_18_163 or k141_19_92 or k141_47_144 or k141_84_163 | -
Isoleucine biosynthesi step i | 2-Oxobutanoate + Hydroxy ethyl Thiamin diphosphate -> (S)-2-Aceto-2-hydroxybutanoate + Thiamine diphosphate | cytosol | - | (k141_18_162 and k141_18_163) or (k141_19_95 and k141_19_96) or (k141_79_79 and k141_79_80) | -

Genes: k141_95_830, k141_104_45, k141_18_162, k141_18_163, k141_19_96, k141_53_10, k141_95_734, k141_19_95, k141_79_79, k141_79_80, k141_19_92, k141_112_346, k141_19_93, k141_47_141, k141_79_170, k141_95_253, k141_19_94, k141_95_474, k141_18_159, k141_95_434, k141_18_157, k141_18_158, k141_18_160, k141_112_161, k141_19_90, k141_59_91, k141_53_74, k141_112_310, k141_47_144, k141_84_163, k141_79_188